# Cardiolipin Biosynthesis CL(20:5(5Z,8Z,11Z,14Z,17Z)/18:4(6Z,9Z,12Z,15Z)/22:6(4Z,7Z,10Z,13Z,16Z,19Z)/20:3(11Z,14Z,17Z)) (SMP0327011, PW332699)

Organism: Mus musculus
Category: Metabolite Pathway / Metabolic
Propagated by homology from PW246383

## Reactions among these elements
1. Dihydroxyacetone phosphate + NADH => Glycerol 3-phosphate + NAD; enzyme: Glycerol-3-phosphate dehydrogenase [NAD(+)], cytoplasmic (Gpd1)
2. Eicosapentaenoyl-CoA + Glycerol 3-phosphate => Coenzyme A + LysoPA(20:5(5Z,8Z,11Z,14Z,17Z)/0:0); enzyme: Glycerol-3-phosphate acyltransferase (Gpam)

## Proteins
Glycerol-3-phosphate dehydrogenase [NAD(+)], cytoplasmic (Gpd1, P13707); Glycerol-3-phosphate dehydrogenase [NAD(+)], cytoplasmic (Gpd1, Q5DTS5); 1-Acyl-sn-glycerol-3-phosphate acyltransferase epsilon (Agpat5, Q9D1E8); 1-acyl-sn-glycerol-3-phosphate acyltransferase epsilon (Agpat5, Q8CGN6); Phosphatidate cytidylyltransferase 2 (Cds2, Q99L43); Phosphatidate cytidylyltransferase 2 (Cds2, Q6NSU1); CDP-diacylglycerol--glycerol-3-phosphate 3-phosphatidyltransferase, mitochondrial (Pgs1, Q8BHF7); CDP-diacylglycerol--glycerol-3-phosphate 3-phosphatidyltransferase, mitochondrial (Pgs1, Q8R4R7); Phosphatidylglycerophosphatase and protein-tyrosine phosphatase 1 (Ptpmt1, Q66GT5); Phosphatidylglycerophosphatase and protein-tyrosine phosphatase 1 (Ptpmt1, Q9D622); Glycerol-3-phosphate acyltransferase; Cardiolipin synthase

## Genes in the diagram
Gpam, Crls1

## Metabolites
Coenzyme A; Cytidine monophosphate; Cytidine triphosphate; Dihydroxyacetone phosphate; Eicosapentaenoyl-CoA; Glycerol 3-phosphate; Hydrogen Ion; LysoPA(20:5(5Z,8Z,11Z,14Z,17Z)/0:0); NAD; NADH; PA(20:5(5Z,8Z,11Z,14Z,17Z)/18:4(6Z,9Z,12Z,15Z)); PG(16:0/16:0); Phosphate; Pyrophosphate; Stearidonoyl-CoA; Water

## Description
Cardiolipin (CL) is an important component of the inner mitochondrial membrane where it constitutes about 20% of the total lipid composition. It is essential for the optimal function of numerous enzymes that are involved in mitochondrial energy metabolism (Wikipedia). Cardiolipin biosynthesis occurs mainly in the mitochondria, but there also exists an alternative synthesis route for CDP-diacylglycerol that takes place in the endoplasmic reticulum. This second route may supplement this pathway. All membrane-localized enzymes are coloured dark green in the image. First, dihydroxyacetone phosphate (or glycerone phosphate) from glycolysis is used by the cytosolic enzyme glycerol-3-phosphate dehydrogenase [NAD(+)] to synthesize sn-glycerol 3-phosphate. Second, the mitochondrial outer membrane enzyme glycerol-3-phosphate acyltransferase esterifies an acyl-group to the sn-1 position of sn-glycerol 3-phosphate to form 1-acyl-sn-glycerol 3-phosphate (lysophosphatidic acid or LPA). Third, the enzyme 1-acyl-sn-glycerol-3-phosphate acyltransferase converts LPA into phosphatidic acid (PA or 1,2-diacyl-sn-glycerol 3-phosphate) by esterifying an acyl-group to the sn-2 position of the glycerol backbone. PA is then transferred to the inner mitochondrial membrane to continue cardiolipin synthesis. Fourth, magnesium-dependent phosphatidate cytidylyltransferase catalyzes the conversion of PA into CDP-diacylglycerol. Fifth, CDP-diacylglycerol--glycerol-3-phosphate 3-phosphatidyltransferase synthesizes phosphatidylglycerophosphate (PGP). Sixth, phosphatidylglycerophosphatase and protein-tyrosine phosphatase dephosphorylates PGP to form phosphatidylglycerol (PG). Last, cardiolipin synthase catalyzes the synthesis of cardiolipin by transferring a phosphatidyl group from a second CDP-diacylglycerol to PG. It requires a divalent metal cation cofactor.

## References
PMID 3027100, PMID 3755721, PMID 3015943, PMID 1721057, PMID 16682971, PMID 16141072